Transport, Mitochondrial in Saccharomyces cerevisiae S288C
Subsystem of Results_151006_Aerobic_0.25_iMM904_NADcorrected_1127_FTHFLm_g (tlawrence3/Tasmanian-Devil), a genome-scale metabolic model of Saccharomyces cerevisiae S288C. It holds 73 reactions and 12 genes.
The model file names no subsystems; reactions are grouped by the subsystem or pathway that their identifiers have in BiGG, VMH, KEGG or MetaCyc, so a group may be only a fragment of its pathway.

- 2 Dehydro 3 deoxy D arabino heptonate 7 phosphate [cytosol] <-> 2 Dehydro 3 deoxy D arabino heptonate 7 phosphate [mitochondrion]. 2 Dehydro 3 deoxy D arabino heptonate7 phohsphate mitochondrial transport via diffusion, no gene assigned.
- 2_Dehydropantoate [cytosol] <-> 2_Dehydropantoate [mitochondrion]. 2 Dehydropantoate mitochondrial transport, no gene assigned.
- 2_methylbutyraldehyde [cytosol] <-> 2_methylbutyraldehyde [mitochondrion]. 2 Methylbutanal transport  mitochondrial, no gene assigned.
- 2 methyl 1 butanol [cytosol] <-> 2 methyl 1 butanol [mitochondrion]. 2 methyl 1 butanol transport  mitochondrial, no gene assigned.
- 2_methylpropanal [cytosol] <-> 2_methylpropanal [mitochondrion]. 2 methylpropanal transport  mitochondrial, no gene assigned.
- 2_Oxobutanoate [cytosol] <-> 2_Oxobutanoate [mitochondrion]. 2obut transporter  mitochondrial, no gene assigned.
- 2_Oxoadipate [mitochondrion] -> 2_Oxoadipate [cytosol]. 2 oxoadipate transport out of mitochondria via diffusion, no gene assigned.
- 2_phenylethanol [mitochondrion] <-> 2_phenylethanol [cytosol]. 2 phenylethanol reversible transport  mitochondrial, no gene assigned.
- 3 4 Hydroxyphenyl pyruvate [cytosol] + H [cytosol] <-> 3 4 Hydroxyphenyl pyruvate [mitochondrion] + H [mitochondrion]. 3  4 hydroxyphenyl pyruvate mitochondrial transport via proton symport, no gene assigned.
- 3 Carboxy 3 hydroxy 4 methylpentanoate [cytosol] <-> 3 Carboxy 3 hydroxy 4 methylpentanoate [mitochondrion]. 2 Isopropylmalate transport  diffusion  mitochondrial, no gene assigned.
- 3 Hexaprenyl 4 5 dihydroxybenzoate [cytosol] <-> 3 Hexaprenyl 4 5 dihydroxybenzoate [mitochondrion]. 3 Hexaprenyl 4 5 dihydroxybenzoate transport  mitochondrial, no gene assigned.
- 3_Methylbutanal [cytosol] <-> 3_Methylbutanal [mitochondrion]. 3 methylbutanal transport  mitochondrial, no gene assigned.
- 3 Methyl 2 oxobutanoate [cytosol] <-> 3 Methyl 2 oxobutanoate [mitochondrion]. 3 methyl 2 oxobutanoate transport  diffusion  mitochondrial, no gene assigned.
- S 3 Methyl 2 oxopentanoate [cytosol] <-> S 3 Methyl 2 oxopentanoate [mitochondrion]. 3 Methyl 2 oxopentanoate transport  diffusion  mitochondrial, no gene assigned.
- 3 Hexaprenyl 4 hydroxybenzoate [cytosol] <-> 3 Hexaprenyl 4 hydroxybenzoate [mitochondrion]. 3 Octaprenyl 4 hydroxybenzoate mitochondrial transport, no gene assigned.
- 4_Aminobenzoate [cytosol] <-> 4_Aminobenzoate [mitochondrion]. 4 Aminobenzoate mitochondrial transport via diffusion, no gene assigned.
- 4_Hydroxybenzoate [cytosol] <-> 4_Hydroxybenzoate [mitochondrion]. 4 Hydroxybenzoate mitochondrial transport, no gene assigned.
- Acetaldehyde [mitochondrion] <-> Acetaldehyde [cytosol]. Acetaldehyde mitochondrial diffusion, no gene assigned.
- O_Acetylcarnitine [cytosol] -> O_Acetylcarnitine [mitochondrion]. O acetylcarnintine transport into mitochondria via diffusion, no gene assigned.
- Acetate [cytosol] <-> Acetate [mitochondrion]. Acetate transport  mitochondrial, no gene assigned.
- S Adenosyl L homocysteine [cytosol] <-> S Adenosyl L homocysteine [mitochondrion]. S adenosyl L homocysteine reversible transport  mitochondrial, no gene assigned.
- L_Alanine [mitochondrion] -> L_Alanine [cytosol]. Alanine transport from mitochondia to cytoplasm, no gene assigned.
- L_Aspartate [cytosol] + H [cytosol] <-> L_Aspartate [mitochondrion] + H [mitochondrion]. Aspartate mitochondrial transport via proton symport, no gene assigned.
- ADP [cytosol] + ATP [mitochondrion] + H [cytosol] -> ADP [mitochondrion] + ATP [cytosol] + H [mitochondrion]. ADPATP transporter  mitochondrial, encoded by AAC3 or PET9 or AAC1.
- Citrate [cytosol] + Phosphoenolpyruvate [mitochondrion] <-> Citrate [mitochondrion] + Phosphoenolpyruvate [cytosol]. Citrate transport  mitochondrial, encoded by CTP1.
- Citrate [cytosol] + Isocitrate [mitochondrion] <-> Citrate [mitochondrion] + Isocitrate [cytosol]. Citrate transport  mitochondrial, encoded by CTP1.
- CO2 [cytosol] <-> CO2 [mitochondrion]. CO2 transport  diffusion   mitochondrial, no gene assigned.
- Coenzyme_A [cytosol] -> Coenzyme_A [mitochondrion]. CoA transporter  mitochondrial   irreversible, encoded by LEU5.
- L_Carnitine [mitochondrion] -> L_Carnitine [cytosol]. L carnitine transport out of mitochondria via diffusion, no gene assigned.
- Dihydroxyacetone_phosphate [mitochondrion] -> Dihydroxyacetone_phosphate [cytosol]. Dihydroxyacetone phosphate transport  mitochondrial, no gene assigned.
- Dihydroneopterin [cytosol] <-> Dihydroneopterin [mitochondrion]. Dhnpt mitochondrial transport (EC 5.1.99.), no gene assigned.
- Dihydropteroate [cytosol] <-> Dihydropteroate [mitochondrion]. Dihydropteroate mitochondrial transport via diffusion, no gene assigned.
- H [cytosol] + D_Lactate [cytosol] <-> H [mitochondrion] + D_Lactate [mitochondrion]. D lactate transport  mitochondrial, no gene assigned.
- D_Lactate [cytosol] + Pyruvate [mitochondrion] <-> D_Lactate [mitochondrion] + Pyruvate [cytosol]. D lactatepyruvate antiport  mitochondrial, no gene assigned.
- H [cytosol] + Pyruvate [cytosol] <-> H [mitochondrion] + Pyruvate [mitochondrion]. Pyruvate mitochondrial transport via proton symport, no gene assigned.
- D Erythrose 4 phosphate [cytosol] <-> D Erythrose 4 phosphate [mitochondrion]. D erythrose 4 phosphate mtiochondrial transport via diffusion, no gene assigned.
- Ethanol [cytosol] <-> Ethanol [mitochondrion]. Ethanol transport to mitochondria  diffusion, no gene assigned.
- Fe2 [cytosol] -> Fe2 [mitochondrion]. Iron  II  uptake  mitochondrial, no gene assigned.
- Formate [mitochondrion] -> Formate [cytosol]. Formate mitochondrial transport, no gene assigned.
- Glycolaldehyde [cytosol] <-> Glycolaldehyde [mitochondrion]. Glycoaldehyde mitochondrial transport, no gene assigned.
- L_Glutamate [cytosol] + hydroxide_ion [mitochondrion] -> L_Glutamate [mitochondrion] + hydroxide_ion [cytosol]. L glutamate transport into mitochondria via hydroxide ion antiport, no gene assigned.
- hydroxide_ion [mitochondrion] + Phosphate [cytosol] <-> hydroxide_ion [cytosol] + Phosphate [mitochondrion]. Phosphate transport via hydroxide ion symport  mitochondrial, encoded by PIC2.
- Glycerol 3 phosphate [cytosol] -> Glycerol 3 phosphate [mitochondrion]. Glycerol 3 phosphate shuttle, no gene assigned.
- Glycine [cytosol] + H [cytosol] <-> Glycine [mitochondrion] + H [mitochondrion]. Glycine mitochondrial transport via proton symport, no gene assigned.
- H2O [cytosol] <-> H2O [mitochondrion]. H2O transport  mitochondrial, no gene assigned.
- Hydroxymethylglutaryl_CoA [cytosol] <-> Hydroxymethylglutaryl_CoA [mitochondrion]. Hydroxymethylglutaryl CoA reversible mitochondrial transport, no gene assigned.
- Isoamyl_alcohol [cytosol] <-> Isoamyl_alcohol [mitochondrion]. Isoamyl alcohol transport  mitochondrial, no gene assigned.
- isobutyl_alcohol [cytosol] <-> isobutyl_alcohol [mitochondrion]. Isobutyl alcohol transport  mitochondrial, no gene assigned.
- Indole 3 acetaldehyde [cytosol] <-> Indole 3 acetaldehyde [mitochondrion]. Indole 3 acetaldehyde mitochondrial transport via diffusion, no gene assigned.
- L_Isoleucine [mitochondrion] -> L_Isoleucine [cytosol]. Isoleucine transport from mitochondria to cytosol, no gene assigned.
- Indole 3 ethanol [cytosol] <-> Indole 3 ethanol [mitochondrion]. Tryptophol transport  mitochondrial, no gene assigned.
- Isopentenyl_diphosphate [cytosol] <-> Isopentenyl_diphosphate [mitochondrion]. Isopentenyl diphosphate transport  mitochondrial, no gene assigned.
- L_Malate [cytosol] + Phosphate [mitochondrion] <-> L_Malate [mitochondrion] + Phosphate [cytosol]. Malate transport  mitochondrial, encoded by DIC1.
- Ammonium [cytosol] <-> Ammonium [mitochondrion]. NH3 mitochondrial transport, no gene assigned.
- O2 [cytosol] <-> O2 [mitochondrion]. O2 transport  diffusion, no gene assigned.
- H [cytosol] + Oxaloacetate [cytosol] <-> H [mitochondrion] + Oxaloacetate [mitochondrion]. Oxaloacetate transport  mitochondrial, encoded by OAC1.
- H [cytosol] + Ornithine [mitochondrion] <-> H [mitochondrion] + Ornithine [cytosol]. Ornithine mitochondrial transport via proton antiport, encoded by ORT1.
- Phenylacetaldehyde [cytosol] <-> Phenylacetaldehyde [mitochondrion]. Phenylacetaldehyde transport  mitochondrial, no gene assigned.
- Pantetheine 4 phosphate [cytosol] <-> Pantetheine 4 phosphate [mitochondrion]. Panthetheine 4  phosphate reversible mitochondrial transport, no gene assigned.
- R Pantoate [cytosol] <-> R Pantoate [mitochondrion]. Pantothenate mitochondrial transport, no gene assigned.
- Adenosine 3 5 bisphosphate [cytosol] <-> Adenosine 3 5 bisphosphate [mitochondrion]. Adenosine 3  5  bisphosphate mitochondrial transport, no gene assigned.
- Phosphatidate yeast specific [cytosol] <-> Phosphatidate yeast specific [mitochondrion]. Phosphatidate reversible transport  mitochondrial  yeast specific, no gene assigned.
- all trans Pentaprenyl diphosphate [cytosol] <-> all trans Pentaprenyl diphosphate [mitochondrion]. All trans Pentaprenyl diphosphate transport  mitochondrial, no gene assigned.
- phosphatidylethanolamine yeast specific [cytosol] <-> phosphatidylethanolamine yeast specific [mitochondrion]. Phosphatidylethanolamine mitochondrial transport  yeast specific, no gene assigned.
- H [cytosol] + Phosphate [cytosol] <-> H [mitochondrion] + Phosphate [mitochondrion]. Phosphate transporter  mitochondrial, encoded by MIR1.
- L_Proline [cytosol] <-> L_Proline [mitochondrion]. L proline transport  mitochondrial, no gene assigned.
- phosphatidylserine yeast specific [cytosol] <-> phosphatidylserine yeast specific [mitochondrion]. Phosphatidylserine mitochondrial  transport  yeast specific, no gene assigned.
- H [cytosol] + L_Serine [cytosol] <-> H [mitochondrion] + L_Serine [mitochondrion]. Serine mitochondrial transport via proton symport, no gene assigned.
- H [cytosol] + L_Threonine [cytosol] <-> H [mitochondrion] + L_Threonine [mitochondrion]. Threonine mitochondrial transport via proton symport, no gene assigned.
- H [cytosol] + L_Tyrosine [cytosol] <-> H [mitochondrion] + L_Tyrosine [mitochondrion]. Tyrosine mitochondrial transport via proton symport, no gene assigned.
- H [cytosol] + L_Valine [cytosol] <-> H [mitochondrion] + L_Valine [mitochondrion]. Valine reversible mitochondrial transport via proton symport, no gene assigned.
- Flavin adenine dinucleotide reduced [mitochondrion] + Fumarate [cytosol] -> Flavin adenine dinucleotide oxidized [mitochondrion] + Succinate [cytosol]. Fumarate reductase  cytosolicmitochondrial (EC 1.3.5.1, 1.3.99.1), encoded by FRD1.
- Fumarate [mitochondrion] + Succinate [cytosol] -> Fumarate [cytosol] + Succinate [mitochondrion]. Succinate fumarate transport  mitochondrial, encoded by SFC1 or DIC1.

Genes: AAC3, PET9, AAC1, CTP1, LEU5, FRD1, DIC1, OAC1, ORT1, MIR1, PIC2, SFC1